Organism: [Clostridium] symbiosum WAL-14163
Category: Metabolite Pathway / Metabolic
Propagated by homology from SMP0000925

## Summary
The biosynthesis of folic acid begins as a product of purine nucleotides de novo biosynthesis pathway. Purine nucleotides are involved in a reaction with water through a GTP cyclohydrolase 1 protein complex, resulting in a hydrogen ion, formic acid and 7,8-dihydroneopterin 3-triphosphate. The latter compound is dephosphorylated through a dihydroneopterin triphosphate pyrophosphohydrolase resulting in the release of a pyrophosphate, hydrogen ion and 7,8-dihydroneopterin 3-phosphate. The latter product reacts with water spontaneously resulting in the release of a phosphate and a 7,8 -dihydroneopterin. 7,8 -dihydroneopterin reacts with a dihydroneopterin aldolase, releasing a glycoaldehyde and 6-hydroxymethyl-7,9-dihydropterin. Continuing, 6-hydroxymethyl-7,9-dihydropterin is phosphorylated with a ATP-driven 6-hydroxymethyl-7,8-dihydropterin pyrophosphokinase resulting in a (2-amino-4-hydroxy-7,8-dihydropteridin-6-yl)methyl diphosphate. Chorismate is metabolized by reacting with L-glutamine through a 4-amino-4-deoxychorismate synthase resulting in L-glutamic acid and 4-amino-4-deoxychorismate. The latter product is then catalyzed via an aminodeoxychorismate lyase resulting in pyruvic acid, hydrogen ion and p-aminobenzoic acid. (2-amino-4-hydroxy-7,8-dihydropteridin-6-yl)methyl diphosphate and p-aminobenzoic acid react with the help of a dihydropteroate synthase resulting in pyrophosphate and 7,8-dihydropteroic acid. This compound then reacts with L-glutamic acid through an ATP driven bifunctional folylpolyglutamate synthease / dihydrofolate synthease resulting in a 7,8-dihydrofolate monoglutamate. 7,8-dihydrofolate monoglutamate is then reduced via a NADPH mediated dihydrofolate reductase resulting in a tetrahydrofate which will continue and become a metabolite of the folate pathway

Pathway: Folate Biosynthesis (SMP0440892)